L-Carnitine Degradation I (SMP0469628)

Organism: Buchnera aphidicola str. Tuc7 (Acyrthosiphon pisum)
Category: Metabolite Pathway / Metabolic
Propagated by homology from SMP0002051

Description
L-Carnitine can stimulate anaerobic growth of E.coli when exogenous electron acceptors (i.e. nitrate, etc.) are absent. During anaerobic growth, E.coli can reduce L-carnitine to γ-butyrobetaine by CoA-linked intermediates when carbon and nitrogen are present in the system. Therefore, L-carnitine may act as external electron acceptor for anaerobic growth as well as generation of an osmoprotectant for cell.